Pathway: Biosynthesis of secondary metabolites - Echinicola vietnamensis (part 1 of 3)
KEGG pathway evi01110
Organism: Echinicola vietnamensis (Prokaryotes > Bacteria > Bacteroidota > Echinicola)
Projected from a reference pathway through KEGG orthologs, so not all of it need apply to this organism.
Class: Pathway map

## Valine/isoleucine biosynthesis, pyruvate => valine / 2-oxobutanoate => isoleucine (module M00019, complete in this genome)
Step 1: Pyruvate <=> (S)-2-Acetolactate. (S)-2-Acetolactate + CO2 <=> 2 Pyruvate (R00226, EC 2.2.1.6). Catalysed by acetolactate synthase I/II/III large subunit: Echvi_2056; acetolactate synthase I/III small subunit: Echvi_2057.
Step 2: (S)-2-Acetolactate <=> 3-Hydroxy-3-methyl-2-oxobutanoic acid (R05071, EC 1.1.1.86). Catalysed by ketol-acid reductoisomerase: Echvi_2058.
Step 3: 3-Hydroxy-3-methyl-2-oxobutanoic acid <=> (R)-2,3-Dihydroxy-3-methylbutanoate. (R)-2,3-Dihydroxy-3-methylbutanoate + NADP+ <=> 3-Hydroxy-3-methyl-2-oxobutanoic acid + NADPH + H+ (R04440, EC 1.1.1.86). Catalysed by ketol-acid reductoisomerase: Echvi_2058.
  Alternative to steps 2-3: (S)-2-Acetolactate => (R)-2,3-Dihydroxy-3-methylbutanoate. (R)-2,3-Dihydroxy-3-methylbutanoate + NADP+ <=> (S)-2-Acetolactate + NADPH + H+ (R04439, EC 1.1.1.86). Catalysed by ketol-acid reductoisomerase: Echvi_2058.
Step 4: (R)-2,3-Dihydroxy-3-methylbutanoate <=> 3-Methyl-2-oxobutanoic acid. (R)-2,3-Dihydroxy-3-methylbutanoate <=> 3-Methyl-2-oxobutanoic acid + H2O (R04441, EC 4.2.1.9). Catalysed by dihydroxy-acid dehydratase: Echvi_2055.
Step 5: 3-Methyl-2-oxobutanoic acid <=> L-Valine. L-Valine + 2-Oxoglutarate <=> 3-Methyl-2-oxobutanoic acid + L-Glutamate (R01214, EC 2.6.1.42). Catalysed by branched-chain amino acid aminotransferase: Echvi_0009, Echvi_1626, Echvi_2202.
Step 6: New starting compound: 2-Oxobutanoate <=> (S)-2-Aceto-2-hydroxybutanoate. Pyruvate + 2-Oxobutanoate <=> (S)-2-Aceto-2-hydroxybutanoate + CO2 (R08648, EC 2.2.1.6). Catalysed by acetolactate synthase I/II/III large subunit: Echvi_2056; acetolactate synthase I/III small subunit: Echvi_2057.
Step 7: (S)-2-Aceto-2-hydroxybutanoate <=> (R)-3-Hydroxy-3-methyl-2-oxopentanoate (R05069, EC 1.1.1.86). Catalysed by ketol-acid reductoisomerase: Echvi_2058.
Step 8: (R)-3-Hydroxy-3-methyl-2-oxopentanoate <=> (R)-2,3-Dihydroxy-3-methylpentanoate. (R)-2,3-Dihydroxy-3-methylpentanoate + NADP+ <=> (R)-3-Hydroxy-3-methyl-2-oxopentanoate + NADPH + H+ (R05068, EC 1.1.1.86). Catalysed by ketol-acid reductoisomerase: Echvi_2058.
Step 9: (R)-2,3-Dihydroxy-3-methylpentanoate <=> (S)-3-Methyl-2-oxopentanoic acid. (R)-2,3-Dihydroxy-3-methylpentanoate <=> (S)-3-Methyl-2-oxopentanoic acid + H2O (R05070, EC 4.2.1.9). Catalysed by dihydroxy-acid dehydratase: Echvi_2055.
Step 10: (S)-3-Methyl-2-oxopentanoic acid <=> L-Isoleucine. L-Isoleucine + 2-Oxoglutarate <=> (S)-3-Methyl-2-oxopentanoic acid + L-Glutamate (R02199, EC 2.6.1.42). Catalysed by branched-chain amino acid aminotransferase: Echvi_0009, Echvi_1626, Echvi_2202.

## Histidine biosynthesis, PRPP => histidine (module M00026, complete in this genome)
Step 1: 5-Phospho-alpha-D-ribose 1-diphosphate <=> 1-(5-Phospho-D-ribosyl)-ATP. 1-(5-Phospho-D-ribosyl)-ATP + Diphosphate <=> ATP + 5-Phospho-alpha-D-ribose 1-diphosphate (R01071, EC 2.4.2.17). Catalysed by ATP phosphoribosyltransferase: Echvi_2460.
Step 2: 1-(5-Phospho-D-ribosyl)-ATP <=> Phosphoribosyl-AMP. 1-(5-Phospho-D-ribosyl)-ATP + H2O <=> Phosphoribosyl-AMP + Diphosphate (R04035, EC 3.6.1.31). Catalysed by phosphoribosyl-AMP cyclohydrolase / phosphoribosyl-ATP pyrophosphohydrolase: Echvi_2517.
Step 3: Phosphoribosyl-AMP <=> 5-(5-Phospho-D-ribosylaminoformimino)-1-(5-phosphoribosyl)-imidazole-4-carboxamide. Phosphoribosyl-AMP + H2O <=> 5-(5-Phospho-D-ribosylaminoformimino)-1-(5-phosphoribosyl)-imidazole-4-carboxamide (R04037, EC 3.5.4.19). Catalysed by phosphoribosyl-AMP cyclohydrolase / phosphoribosyl-ATP pyrophosphohydrolase: Echvi_2517.
Step 4: 5-(5-Phospho-D-ribosylaminoformimino)-1-(5-phosphoribosyl)-imidazole-4-carboxamide <=> N-(5'-Phospho-D-1'-ribulosylformimino)-5-amino-1-(5''-phospho-D-ribosyl)-4-imidazolecarboxamide (R04640, EC 5.3.1.16). Catalysed by phosphoribosylformimino-5-aminoimidazole carboxamide ribotide isomerase: Echvi_0870, Echvi_2515.
Step 5: N-(5'-Phospho-D-1'-ribulosylformimino)-5-amino-1-(5''-phospho-D-ribosyl)-4-imidazolecarboxamide <=> D-erythro-1-(Imidazol-4-yl)glycerol 3-phosphate. N-(5'-Phospho-D-1'-ribulosylformimino)-5-amino-1-(5''-phospho-D-ribosyl)-4-imidazolecarboxamide + L-Glutamine <=> D-erythro-1-(Imidazol-4-yl)glycerol 3-phosphate + 1-(5'-Phosphoribosyl)-5-amino-4-imidazolecarboxamide + L-Glutamate (R04558, EC 4.3.2.10). Catalysed by imidazole glycerol-phosphate synthase subunit HisF: Echvi_2516; imidazole glycerol-phosphate synthase subunit HisH: Echvi_2514.
Step 6: D-erythro-1-(Imidazol-4-yl)glycerol 3-phosphate <=> 3-(Imidazol-4-yl)-2-oxopropyl phosphate. D-erythro-1-(Imidazol-4-yl)glycerol 3-phosphate <=> 3-(Imidazol-4-yl)-2-oxopropyl phosphate + H2O (R03457, EC 4.2.1.19). Catalysed by imidazoleglycerol-phosphate dehydratase / histidinol-phosphatase: Echvi_2457.
Step 7: 3-(Imidazol-4-yl)-2-oxopropyl phosphate <=> L-Histidinol phosphate. L-Histidinol phosphate + 2-Oxoglutarate <=> 3-(Imidazol-4-yl)-2-oxopropyl phosphate + L-Glutamate (R03243, EC 2.6.1.9). Catalysed by histidinol-phosphate aminotransferase: Echvi_2458, Echvi_2857.
Step 8: L-Histidinol phosphate <=> L-Histidinol. L-Histidinol phosphate + H2O <=> L-Histidinol + Orthophosphate (R03013, EC 3.1.3.15). Catalysed by imidazoleglycerol-phosphate dehydratase / histidinol-phosphatase: Echvi_2457.
Step 9: L-Histidinol <=> L-Histidinal. L-Histidinol + NAD+ <=> L-Histidinal + NADH + H+ (R03012, EC 1.1.1.23). Catalysed by histidinol dehydrogenase: Echvi_2459.
Step 10: L-Histidinal <=> L-Histidine. L-Histidinal + H2O + NAD+ <=> L-Histidine + NADH + H+ (R01163, EC 1.1.1.23). Catalysed by histidinol dehydrogenase: Echvi_2459.

## Heme biosynthesis, plants and bacteria, glutamate => heme (module M00121, complete in this genome)
Step 1: L-Glutamate <=> L-Glutamyl-tRNA(Glu). tRNA(Glu) + L-Glutamate + ATP <=> L-Glutamyl-tRNA(Glu) + Diphosphate + AMP (R05578, EC 6.1.1.17). Catalysed by glutamyl-tRNA synthetase: Echvi_1296.
Step 2: L-Glutamyl-tRNA(Glu) <=> (S)-4-Amino-5-oxopentanoate. L-Glutamyl-tRNA(Glu) + NADPH + H+ <=> (S)-4-Amino-5-oxopentanoate + tRNA(Glu) + NADP+ (R04109, EC 1.2.1.70). Catalysed by glutamyl-tRNA reductase: Echvi_0132, Echvi_2461.
Step 3: (S)-4-Amino-5-oxopentanoate <=> 5-Aminolevulinate. 5-Aminolevulinate <=> (S)-4-Amino-5-oxopentanoate (R02272, EC 5.4.3.8). Catalysed by glutamate-1-semialdehyde 2,1-aminomutase: Echvi_0150.
Step 4: 5-Aminolevulinate <=> Porphobilinogen. 2 5-Aminolevulinate <=> Porphobilinogen + 2 H2O (R00036, EC 4.2.1.24). Catalysed by porphobilinogen synthase: Echvi_0578.
Step 5: Porphobilinogen <=> Hydroxymethylbilane. 4 Porphobilinogen + H2O <=> Hydroxymethylbilane + 4 Ammonia (R00084, EC 2.5.1.61). Catalysed by hydroxymethylbilane synthase: Echvi_1744.
Step 6: Hydroxymethylbilane <=> Uroporphyrinogen III. Hydroxymethylbilane <=> Uroporphyrinogen III + H2O (R03165, EC 4.2.1.75). Catalysed by uroporphyrinogen-III synthase: Echvi_0625.
Step 7: Uroporphyrinogen III <=> Coproporphyrinogen III. Uroporphyrinogen III <=> Coproporphyrinogen III + 4 CO2 (R03197, EC 4.1.1.37). Catalysed by uroporphyrinogen decarboxylase: Echvi_1723.
Step 8: Coproporphyrinogen III <=> Protoporphyrinogen IX. Coproporphyrinogen III + Oxygen <=> Protoporphyrinogen IX + 2 CO2 + 2 H2O (R03220, EC 1.3.3.3). Catalysed by coproporphyrinogen III oxidase: Echvi_3718. Alternatively: Coproporphyrinogen III + 2 S-Adenosyl-L-methionine <=> Protoporphyrinogen IX + 2 CO2 + 2 L-Methionine + 2 5'-Deoxyadenosine (R06895, EC 1.3.98.3). Catalysed by oxygen-independent coproporphyrinogen III oxidase: Echvi_4019.
Step 9: Protoporphyrinogen IX => Protoporphyrin. Protoporphyrinogen IX + 3 Acceptor <=> Protoporphyrin + 3 Reduced acceptor (R12605, EC 1.3.99.-). Catalysed by protoporphyrinogen IX oxidase: Echvi_0005.
Step 10: Protoporphyrin <=> Heme. Protoporphyrin + Fe2+ <=> Heme + 2 H+ (R00310, EC 4.98.1.1). Catalysed by protoporphyrin/coproporphyrin ferrochelatase: Echvi_0647.

## Lysine biosynthesis, DAP aminotransferase pathway, aspartate => lysine (module M00527, complete in this genome)
Step 1: L-Aspartate <=> 4-Phospho-L-aspartate. ATP + L-Aspartate <=> ADP + 4-Phospho-L-aspartate (R00480, EC 2.7.2.4). Catalysed by aspartate kinase: Echvi_1218, Echvi_1827; bifunctional aspartokinase / homoserine dehydrogenase 1: Echvi_2000.
Step 2: 4-Phospho-L-aspartate <=> L-Aspartate 4-semialdehyde. L-Aspartate 4-semialdehyde + Orthophosphate + NADP+ <=> 4-Phospho-L-aspartate + NADPH + H+ (R02291, EC 1.2.1.11). Catalysed by aspartate-semialdehyde dehydrogenase: Echvi_0713.
Step 3: L-Aspartate 4-semialdehyde <=> (2S,4S)-4-Hydroxy-2,3,4,5-tetrahydrodipicolinate. L-Aspartate 4-semialdehyde + Pyruvate <=> (2S,4S)-4-Hydroxy-2,3,4,5-tetrahydrodipicolinate + H2O (R10147, EC 4.3.3.7). Catalysed by 4-hydroxy-tetrahydrodipicolinate synthase: Echvi_0926, Echvi_3959.
Step 4: (2S,4S)-4-Hydroxy-2,3,4,5-tetrahydrodipicolinate <=> 2,3,4,5-Tetrahydrodipicolinate. 2,3,4,5-Tetrahydrodipicolinate + NAD+ + H2O <=> (2S,4S)-4-Hydroxy-2,3,4,5-tetrahydrodipicolinate + NADH + H+ (R04198, EC 1.17.1.8). Catalysed by 4-hydroxy-tetrahydrodipicolinate reductase: Echvi_2395. Alternatively: 2,3,4,5-Tetrahydrodipicolinate + NADP+ + H2O <=> (2S,4S)-4-Hydroxy-2,3,4,5-tetrahydrodipicolinate + NADPH + H+ (R04199, EC 1.17.1.8). Catalysed by 4-hydroxy-tetrahydrodipicolinate reductase: Echvi_2395.
Step 5: 2,3,4,5-Tetrahydrodipicolinate <=> LL-2,6-Diaminoheptanedioate. LL-2,6-Diaminoheptanedioate + 2-Oxoglutarate <=> 2,3,4,5-Tetrahydrodipicolinate + L-Glutamate + H2O (R07613, EC 2.6.1.83). Catalysed by LL-diaminopimelate aminotransferase: Echvi_0124.
Step 6: LL-2,6-Diaminoheptanedioate <=> meso-2,6-Diaminoheptanedioate (R02735, EC 5.1.1.7). Catalysed by diaminopimelate epimerase: Echvi_1430.
Step 7: meso-2,6-Diaminoheptanedioate <=> L-Lysine. meso-2,6-Diaminoheptanedioate <=> L-Lysine + CO2 (R00451, EC 4.1.1.20). Catalysed by diaminopimelate decarboxylase: Echvi_1295.

## Tryptophan biosynthesis, chorismate => tryptophan (module M00023, complete in this genome)
Step 1: Chorismate <=> Anthranilate. Chorismate + Ammonia <=> Anthranilate + Pyruvate + H2O (R00985, EC 4.1.3.27). Catalysed by anthranilate synthase component I: Echvi_2504; anthranilate synthase component II: Echvi_2506. Alternatively: Chorismate + L-Glutamine <=> Anthranilate + Pyruvate + L-Glutamate (R00986, EC 4.1.3.27). Catalysed by anthranilate synthase component I: Echvi_2504; anthranilate synthase component II: Echvi_2506.
Step 2: Anthranilate <=> N-(5-Phospho-D-ribosyl)anthranilate. N-(5-Phospho-D-ribosyl)anthranilate + Diphosphate <=> Anthranilate + 5-Phospho-alpha-D-ribose 1-diphosphate (R01073, EC 2.4.2.18). Catalysed by anthranilate phosphoribosyltransferase: Echvi_2507.
Step 3: N-(5-Phospho-D-ribosyl)anthranilate <=> 1-(2-Carboxyphenylamino)-1-deoxy-D-ribulose 5-phosphate (R03509, EC 5.3.1.24). Catalysed by phosphoribosylanthranilate isomerase: Echvi_2509.
Step 4: 1-(2-Carboxyphenylamino)-1-deoxy-D-ribulose 5-phosphate <=> Indoleglycerol phosphate. 1-(2-Carboxyphenylamino)-1-deoxy-D-ribulose 5-phosphate <=> Indoleglycerol phosphate + CO2 + H2O (R03508, EC 4.1.1.48). Catalysed by indole-3-glycerol phosphate synthase: Echvi_2508.
Step 5: Indoleglycerol phosphate <=> L-Tryptophan. L-Serine + Indoleglycerol phosphate <=> L-Tryptophan + D-Glyceraldehyde 3-phosphate + H2O (R02722, EC 4.2.1.20). Catalysed by tryptophan synthase alpha chain: Echvi_2511; tryptophan synthase beta chain: Echvi_2510.

## Threonine biosynthesis, aspartate => homoserine => threonine (module M00018, complete in this genome)
Step 1: L-Aspartate <=> 4-Phospho-L-aspartate. Reaction R00480 (Echvi_1218, Echvi_1827, Echvi_2000), as in step 1 of module M00527.
Step 2: 4-Phospho-L-aspartate <=> L-Aspartate 4-semialdehyde. Reaction R02291 (Echvi_0713), as in step 2 of module M00527.
Step 3: L-Aspartate 4-semialdehyde <=> L-Homoserine. L-Homoserine + NAD+ <=> L-Aspartate 4-semialdehyde + NADH + H+ (R01773, EC 1.1.1.3). Catalysed by homoserine dehydrogenase: Echvi_3284; bifunctional aspartokinase / homoserine dehydrogenase 1: Echvi_2000. Alternatively: L-Homoserine + NADP+ <=> L-Aspartate 4-semialdehyde + NADPH + H+ (R01775, EC 1.1.1.3). Catalysed by homoserine dehydrogenase: Echvi_3284; bifunctional aspartokinase / homoserine dehydrogenase 1: Echvi_2000.
Step 4: L-Homoserine <=> O-Phospho-L-homoserine. ATP + L-Homoserine <=> ADP + O-Phospho-L-homoserine (R01771, EC 2.7.1.39). Catalysed by homoserine kinase: Echvi_2001.
Step 5: O-Phospho-L-homoserine <=> L-Threonine. O-Phospho-L-homoserine + H2O <=> L-Threonine + Orthophosphate (R01466, EC 4.2.3.1). Catalysed by threonine synthase: Echvi_2002.

## Lycopene biosynthesis, geranylgeranyl-PP => lycopene (module M00097, complete in this genome)
Step 1: Geranylgeranyl diphosphate <=> Prephytoene diphosphate. 2 Geranylgeranyl diphosphate <=> Diphosphate + Prephytoene diphosphate (R02065, EC 2.5.1.32). Catalysed by 15-cis-phytoene synthase: Echvi_1478.
Step 2: Prephytoene diphosphate <=> 15-cis-Phytoene. Prephytoene diphosphate <=> Diphosphate + 15-cis-Phytoene (R04218, EC 2.5.1.32). Catalysed by 15-cis-phytoene synthase: Echvi_1478.
Step 3: 15-cis-Phytoene <=> 15,9'-dicis-Phytofluene. Reaction R09653. No gene is listed for this step.
Step 4: 15,9'-dicis-Phytofluene <=> 9,15,9'-tricis-zeta-Carotene. Reaction R09654. No gene is listed for this step.
Step 5: 9,15,9'-tricis-zeta-Carotene <=> 9,9'-dicis-zeta-Carotene. Reaction R09655. No gene is listed for this step.
Step 6: 9,9'-dicis-zeta-Carotene <=> 7,9,9'-tricis-Neurosporene. Reaction R09656. No gene is listed for this step.
Step 7: 7,9,9'-tricis-Neurosporene <=> 7,9,7',9'-tetracis-Lycopene. Reaction R09658. No gene is listed for this step.
Step 8: 7,9,7',9'-tetracis-Lycopene <=> Lycopene. Reaction R07512. No gene is listed for this step.
Step 9: From the product of step 2: 15-cis-Phytoene <=> all-trans-Phytofluene. 15-cis-Phytoene + Acceptor <=> all-trans-Phytofluene + Reduced acceptor (R09692, EC 1.3.99.28, 1.3.99.29, 1.3.99.31). Catalysed by phytoene desaturase: Echvi_1477.
Step 10: all-trans-Phytofluene <=> all-trans-zeta-Carotene. all-trans-Phytofluene + Acceptor <=> all-trans-zeta-Carotene + Reduced acceptor (R04787, EC 1.3.99.28, 1.3.99.29, 1.3.99.31). Catalysed by phytoene desaturase: Echvi_1477.
Step 11: all-trans-zeta-Carotene <=> all-trans-Neurosporene. all-trans-zeta-Carotene + Reduced acceptor + Oxygen <=> all-trans-Neurosporene + 2 H2O + Acceptor (R04798, EC 1.3.99.26, 1.3.99.28, 1.3.99.31). Catalysed by phytoene desaturase: Echvi_1477.
Step 12: all-trans-Neurosporene <=> Lycopene. all-trans-Neurosporene + Reduced acceptor + Oxygen <=> Lycopene + Acceptor + 2 H2O (R04800, EC 1.3.99.26, 1.3.99.31). Catalysed by phytoene desaturase: Echvi_1477.

## Leucine biosynthesis, 2-oxoisovalerate => 2-oxoisocaproate (module M00432, complete in this genome)
Step 1: 3-Methyl-2-oxobutanoic acid + Acetyl-CoA <=> alpha-Isopropylmalate. alpha-Isopropylmalate + CoA <=> Acetyl-CoA + 3-Methyl-2-oxobutanoic acid + H2O (R01213, EC 2.3.3.13). Catalysed by 2-isopropylmalate synthase: Echvi_3833.
Step 2: alpha-Isopropylmalate <=> (2R,3S)-3-Isopropylmalate. alpha-Isopropylmalate <=> 2-Isopropylmaleate + H2O (R03968, EC 4.2.1.33). Catalysed by 3-isopropylmalate/(R)-2-methylmalate dehydratase large subunit: Echvi_2059; 3-isopropylmalate/(R)-2-methylmalate dehydratase small subunit: Echvi_2060. Then: (2R,3S)-3-Isopropylmalate <=> 2-Isopropylmaleate + H2O (R04001, EC 4.2.1.33). Catalysed by 3-isopropylmalate/(R)-2-methylmalate dehydratase large subunit: Echvi_2059; 3-isopropylmalate/(R)-2-methylmalate dehydratase small subunit: Echvi_2060.
Step 3: (2R,3S)-3-Isopropylmalate => 4-Methyl-2-oxopentanoate. (2R,3S)-3-Isopropylmalate + NAD+ <=> (2S)-2-Isopropyl-3-oxosuccinate + NADH + H+ (R04426, EC 1.1.1.85). Catalysed by 3-isopropylmalate dehydrogenase: Echvi_2062. Then: 4-Methyl-2-oxopentanoate + CO2 <=> (2S)-2-Isopropyl-3-oxosuccinate (R01652). Non-enzymatic.

## dTDP-L-Rha biosynthesis, Glc-1P => dTDP-L-Rha (module M00793, complete in this genome)
Step 1: D-Glucose 1-phosphate <=> dTDP-glucose. dTTP + D-Glucose 1-phosphate <=> Diphosphate + dTDP-glucose (R02328, EC 2.7.7.24). Catalysed by glucose-1-phosphate thymidylyltransferase: Echvi_2361.
Step 2: dTDP-glucose <=> dTDP-4-oxo-6-deoxy-D-glucose. dTDP-glucose <=> dTDP-4-oxo-6-deoxy-D-glucose + H2O (R06513, EC 4.2.1.46). Catalysed by dTDP-glucose 4,6-dehydratase: Echvi_2329.
Step 3: dTDP-4-oxo-6-deoxy-D-glucose <=> dTDP-4-dehydro-beta-L-rhamnose (R06514, EC 5.1.3.13). Catalysed by dTDP-4-dehydrorhamnose 3,5-epimerase: Echvi_1151.
Step 4: dTDP-4-dehydro-beta-L-rhamnose <=> dTDP-L-rhamnose. dTDP-L-rhamnose + NADP+ <=> dTDP-4-dehydro-beta-L-rhamnose + NADPH + H+ (R02777, EC 1.1.1.133). Catalysed by dTDP-4-dehydrorhamnose reductase: Echvi_1746.

## Astaxanthin biosynthesis, beta-carotene => astaxanthin (module M01044, complete in this genome)
Step 1: beta-Carotene <=> Echinenone. beta-Carotene + 2 Reduced acceptor + 2 Oxygen <=> Echinenone + 2 Acceptor + 3 H2O (R05345, EC 1.14.99.63). Catalysed by beta-carotene/zeaxanthin 4-ketolase: Echvi_1481.
Step 2: Echinenone <=> Canthaxanthin. Echinenone + 2 Reduced acceptor + 2 Oxygen <=> Canthaxanthin + 2 Acceptor + 3 H2O (R07563, EC 1.14.99.63). Catalysed by beta-carotene/zeaxanthin 4-ketolase: Echvi_1481.
Step 3: Canthaxanthin <=> Phoenicoxanthin. Canthaxanthin + 2 Reduced ferredoxin + H+ + Oxygen <=> Phoenicoxanthin + 2 Oxidized ferredoxin + H2O (R07568, EC 1.14.15.24). Catalysed by beta-carotene 3-hydroxylase: Echvi_1255.
Step 4: Phoenicoxanthin <=> Astaxanthin. Phoenicoxanthin + 2 Reduced ferredoxin + H+ + Oxygen <=> Astaxanthin + 2 Oxidized ferredoxin + H2O (R07572, EC 1.14.15.24). Catalysed by beta-carotene 3-hydroxylase: Echvi_1255.

## Riboflavin biosynthesis, plants and bacteria, GTP => riboflavin/FMN/FAD (module M00125, partly present)
Step 1: GTP <=> 2,5-Diamino-6-(5-phospho-D-ribosylamino)pyrimidin-4(3H)-one. GTP + 4 H2O <=> Formate + 2,5-Diamino-6-(5-phospho-D-ribosylamino)pyrimidin-4(3H)-one + 2 Orthophosphate (R00425, EC 3.5.4.25). Catalysed by 3,4-dihydroxy 2-butanone 4-phosphate synthase / GTP cyclohydrolase II: Echvi_3385.
Step 2: 2,5-Diamino-6-(5-phospho-D-ribosylamino)pyrimidin-4(3H)-one <=> 5-Amino-6-(5'-phosphoribosylamino)uracil. 2,5-Diamino-6-(5-phospho-D-ribosylamino)pyrimidin-4(3H)-one + H2O <=> 5-Amino-6-(5'-phosphoribosylamino)uracil + Ammonia (R03459, EC 3.5.4.26). Catalysed by diaminohydroxyphosphoribosylaminopyrimidine deaminase / 5-amino-6-(5-phosphoribosylamino)uracil reductase: Echvi_0964.
Step 3: 5-Amino-6-(5'-phosphoribosylamino)uracil <=> 5-Amino-6-(5'-phospho-D-ribitylamino)uracil. 5-Amino-6-(5'-phospho-D-ribitylamino)uracil + NADP+ <=> 5-Amino-6-(5'-phosphoribosylamino)uracil + NADPH + H+ (R03458, EC 1.1.1.193). Catalysed by diaminohydroxyphosphoribosylaminopyrimidine deaminase / 5-amino-6-(5-phosphoribosylamino)uracil reductase: Echvi_0964.
Step 4: 5-Amino-6-(5'-phospho-D-ribitylamino)uracil <=> 5-Amino-6-(1-D-ribitylamino)uracil. Reaction R07280. No gene is listed for this step.
Step 5: New starting compound: D-Ribulose 5-phosphate <=> L-3,4-Dihydroxybutan-2-one 4-phosphate. D-Ribulose 5-phosphate <=> L-3,4-Dihydroxybutan-2-one 4-phosphate + Formate (R07281, EC 4.1.99.12). Catalysed by 3,4-dihydroxy 2-butanone 4-phosphate synthase / GTP cyclohydrolase II: Echvi_3385.
Step 6: 5-Amino-6-(1-D-ribitylamino)uracil + L-3,4-Dihydroxybutan-2-one 4-phosphate <=> 6,7-Dimethyl-8-(D-ribityl)lumazine. 5-Amino-6-(1-D-ribitylamino)uracil + L-3,4-Dihydroxybutan-2-one 4-phosphate <=> 6,7-Dimethyl-8-(D-ribityl)lumazine + 2 H2O + Orthophosphate (R04457, EC 2.5.1.78). Catalysed by 6,7-dimethyl-8-ribityllumazine synthase: Echvi_1219.
Step 7: 6,7-Dimethyl-8-(D-ribityl)lumazine <=> Riboflavin. 2 6,7-Dimethyl-8-(D-ribityl)lumazine <=> Riboflavin + 5-Amino-6-(1-D-ribitylamino)uracil (R00066, EC 2.5.1.9). Catalysed by riboflavin synthase: Echvi_3720.
Step 8: Riboflavin <=> FMN. ATP + Riboflavin <=> ADP + FMN (R00549, EC 2.7.1.26). Catalysed by riboflavin kinase / FMN adenylyltransferase: Echvi_3273.
Step 9: FMN <=> FAD. ATP + FMN <=> Diphosphate + FAD (R00161, EC 2.7.7.2). Catalysed by riboflavin kinase / FMN adenylyltransferase: Echvi_3273.

## Menaquinone biosynthesis, chorismate (+ polyprenyl-PP) => menaquinol (module M00116, partly present)
Step 1: Chorismate <=> Isochorismate (R01717, EC 5.4.4.2). Catalysed by isochorismate synthase: Echvi_2345.
Step 2: Isochorismate <=> 2-Succinyl-5-enolpyruvyl-6-hydroxy-3-cyclohexene-1-carboxylate. Isochorismate + 2-Oxoglutarate <=> 2-Succinyl-5-enolpyruvyl-6-hydroxy-3-cyclohexene-1-carboxylate + CO2 (R08165, EC 2.2.1.9). Catalysed by 2-succinyl-5-enolpyruvyl-6-hydroxy-3-cyclohexene-1-carboxylate synthase: Echvi_2344, Echvi_4413.
Step 3: 2-Succinyl-5-enolpyruvyl-6-hydroxy-3-cyclohexene-1-carboxylate <=> (1R,6R)-6-Hydroxy-2-succinylcyclohexa-2,4-diene-1-carboxylate. Reaction R08166. No gene is listed for this step.
Step 4: (1R,6R)-6-Hydroxy-2-succinylcyclohexa-2,4-diene-1-carboxylate <=> 2-Succinylbenzoate. 2-Succinylbenzoate + H2O <=> (1R,6R)-6-Hydroxy-2-succinylcyclohexa-2,4-diene-1-carboxylate (R04031, EC 4.2.1.113). Catalysed by o-succinylbenzoate synthase: Echvi_3737.
Step 5: 2-Succinylbenzoate <=> 2-Succinylbenzoyl-CoA. ATP + 2-Succinylbenzoate + CoA <=> AMP + Diphosphate + 2-Succinylbenzoyl-CoA (R04030, EC 6.2.1.26). Catalysed by o-succinylbenzoate---CoA ligase: Echvi_2340.
Step 6: 2-Succinylbenzoyl-CoA <=> 1,4-Dihydroxy-2-naphthoyl-CoA. 2-Succinylbenzoyl-CoA <=> 1,4-Dihydroxy-2-naphthoyl-CoA + H2O (R07263, EC 4.1.3.36). Catalysed by naphthoate synthase: Echvi_2341.
Step 7: 1,4-Dihydroxy-2-naphthoyl-CoA <=> 1,4-Dihydroxy-2-naphthoate. 1,4-Dihydroxy-2-naphthoyl-CoA + H2O <=> 1,4-Dihydroxy-2-naphthoate + CoA (R07262, EC 3.1.2.28). Catalysed by 1,4-dihydroxy-2-naphthoyl-CoA hydrolase: Echvi_2346.
Step 8: 1,4-Dihydroxy-2-naphthoate + all-trans-Polyprenyl diphosphate <=> Demethylmenaquinol. all-trans-Polyprenyl diphosphate + 1,4-Dihydroxy-2-naphthoate <=> Demethylmenaquinol + Diphosphate + CO2 (R10757, EC 2.5.1.74). Catalysed by 1,4-dihydroxy-2-naphthoate polyprenyltransferase: Echvi_2465.
Step 9: Demethylmenaquinol <=> Menaquinol. Demethylmenaquinol + S-Adenosyl-L-methionine <=> Menaquinol + S-Adenosyl-L-homocysteine (R09736, EC 2.1.1.163). Catalysed by demethylmenaquinone methyltransferase / 2-methoxy-6-polyprenyl-1,4-benzoquinol methylase: Echvi_1822.

## C5 isoprenoid biosynthesis, non-mevalonate pathway (module M00096, partly present)
Step 1: D-Glyceraldehyde 3-phosphate + Pyruvate <=> 1-Deoxy-D-xylulose 5-phosphate. Pyruvate + D-Glyceraldehyde 3-phosphate <=> 1-Deoxy-D-xylulose 5-phosphate + CO2 (R05636, EC 2.2.1.7). Catalysed by 1-deoxy-D-xylulose-5-phosphate synthase: Echvi_0998.
Step 2: 1-Deoxy-D-xylulose 5-phosphate <=> 2-C-Methyl-D-erythritol 4-phosphate. 2-C-Methyl-D-erythritol 4-phosphate + NADP+ <=> 1-Deoxy-D-xylulose 5-phosphate + NADPH + H+ (R05688, EC 1.1.1.267). Catalysed by 1-deoxy-D-xylulose-5-phosphate reductoisomerase: Echvi_4672.
Step 3: 2-C-Methyl-D-erythritol 4-phosphate <=> 4-(Cytidine 5'-diphospho)-2-C-methyl-D-erythritol. 2-C-Methyl-D-erythritol 4-phosphate + CTP <=> 4-(Cytidine 5'-diphospho)-2-C-methyl-D-erythritol + Diphosphate (R05633, EC 2.7.7.60). Catalysed by 2-C-methyl-D-erythritol 4-phosphate cytidylyltransferase: Echvi_0041.
Step 4: 4-(Cytidine 5'-diphospho)-2-C-methyl-D-erythritol <=> 2-Phospho-4-(cytidine 5'-diphospho)-2-C-methyl-D-erythritol. 4-(Cytidine 5'-diphospho)-2-C-methyl-D-erythritol + ATP <=> 2-Phospho-4-(cytidine 5'-diphospho)-2-C-methyl-D-erythritol + ADP (R05634, EC 2.7.1.148). Catalysed by 4-diphosphocytidyl-2-C-methyl-D-erythritol kinase: Echvi_2052.
Step 5: 2-Phospho-4-(cytidine 5'-diphospho)-2-C-methyl-D-erythritol <=> 2-C-Methyl-D-erythritol 2,4-cyclodiphosphate. 2-Phospho-4-(cytidine 5'-diphospho)-2-C-methyl-D-erythritol <=> 2-C-Methyl-D-erythritol 2,4-cyclodiphosphate + CMP (R05637, EC 4.6.1.12). Catalysed by 2-C-methyl-D-erythritol 2,4-cyclodiphosphate synthase: Echvi_1506.
Step 6: 2-C-Methyl-D-erythritol 2,4-cyclodiphosphate <=> 1-Hydroxy-2-methyl-2-butenyl 4-diphosphate. 2-C-Methyl-D-erythritol 2,4-cyclodiphosphate + 2 Reduced ferredoxin <=> 1-Hydroxy-2-methyl-2-butenyl 4-diphosphate + H2O + 2 Oxidized ferredoxin (R08689, EC 1.17.7.1). Catalysed by (E)-4-hydroxy-3-methylbut-2-enyl-diphosphate synthase: Echvi_2120. Alternatively: 1-Hydroxy-2-methyl-2-butenyl 4-diphosphate + H2O + Oxidized flavodoxin <=> 2-C-Methyl-D-erythritol 2,4-cyclodiphosphate + Reduced flavodoxin (R10859, EC 1.17.7.3). Catalysed by (E)-4-hydroxy-3-methylbut-2-enyl-diphosphate synthase: Echvi_2120.
Step 7: 1-Hydroxy-2-methyl-2-butenyl 4-diphosphate <=> Isopentenyl diphosphate. 1-Hydroxy-2-methyl-2-butenyl 4-diphosphate + 2 Reduced ferredoxin + 2 H+ <=> Isopentenyl diphosphate + 2 Oxidized ferredoxin + H2O (R05884, EC 1.17.7.4). Catalysed by 4-hydroxy-3-methylbut-2-en-1-yl diphosphate reductase: Echvi_1480, Echvi_2011.
Step 8: Isopentenyl diphosphate <=> Dimethylallyl diphosphate. Reaction R01123. No gene is listed for this step.

## Siroheme biosynthesis, glutamyl-tRNA => siroheme (module M00846, partly present)
Step 1: L-Glutamyl-tRNA(Glu) <=> (S)-4-Amino-5-oxopentanoate. Reaction R04109 (Echvi_0132, Echvi_2461), as in step 2 of module M00121.
Step 2: (S)-4-Amino-5-oxopentanoate <=> 5-Aminolevulinate. Reaction R02272 (Echvi_0150), as in step 3 of module M00121.
Step 3: 5-Aminolevulinate <=> Porphobilinogen. Reaction R00036 (Echvi_0578), as in step 4 of module M00121.
Step 4: Porphobilinogen <=> Hydroxymethylbilane. Reaction R00084 (Echvi_1744), as in step 5 of module M00121.
Step 5: Hydroxymethylbilane <=> Uroporphyrinogen III. Reaction R03165 (Echvi_0625), as in step 6 of module M00121.
Step 6: Uroporphyrinogen III <=> Precorrin 2. 2 S-Adenosyl-L-methionine + Uroporphyrinogen III <=> 2 S-Adenosyl-L-homocysteine + Precorrin 2 (R03194, EC 2.1.1.107). Catalysed by uroporphyrin-III C-methyltransferase: Echvi_0980, Echvi_1902.
Step 7: Precorrin 2 <=> Sirohydrochlorin. Precorrin 2 + NAD+ <=> Sirohydrochlorin + NADH + H+ (R03947, EC 1.3.1.76). Catalysed by precorrin-2 dehydrogenase: Echvi_0979.
